One subsystem of Path2Models BMID000000142462, a genome-scale metabolic model of Methanomethylovorans hollandica (strain DSM 15978 / NBRC 107637 / DMS1): 1 reaction and 1 gene.
The model assigns no subsystems; reactions are grouped by the KEGG pathway of their KEGG reaction, so a group may be only a fragment of its pathway. Arrows are two-way because the pipeline did not curate directions.

1. dTTP:alpha-D-glucose-1-phosphate thymidylyltransferase, EC 2.7.7.24, 2.7.7.33
   H(+) + diphosphate(3-) + dTDP-alpha-D-glucose ⇌ H(+) + dTTP(3-) + alpha-D-glucose 1-phosphate(2-)  (intracellular)
   Genes: glmU [Metho_1850]

Subsystem: Polyketide sugar unit biosynthesis